Lipopolysaccharide Biosynthesis / Recycling in Escherichia coli str. K-12 substr. MG1655
Subsystem of eciML1515-basic (HanhanXioyoge/ECOMAP), a genome-scale metabolic model of Escherichia coli str. K-12 substr. MG1655. It holds 74 reactions and 59 genes.
The model file names no subsystems; reactions are grouped by the subsystem or pathway that their identifiers have in BiGG, VMH, KEGG or MetaCyc, so a group may be only a fragment of its pathway.

reaction | equation | compartment | EC | gene rule | PMID
3HBZCT: 3-hydroxybenzoyl-CoA thioesterase | 3-hydroxybenzoyl-CoA + H2O + 78.5057 prot_pool => 3-Hydroxybenzoate + CoA | cytosol | - | entH [b0597] | -
ECAtpp: Enterobacterial common antigen transferase (flippase, cytoplasm to periplasm) | Undecaprenyl-diphospho N-acetylglucosamine-N-acetylmannosaminuronate-N-acetamido-4,6-dideoxy-D-galactose [cytosol] => Undecaprenyl-diphospho N-acetylglucosamine-N-acetylmannosaminuronate-N-acetamido-4,6-dideoxy-D-galactose [periplasm] | several | - | wzxE [b3792] | -
ECAP1pp: Enterobacterial common antigen polymerase (periplasm) | 2 Undecaprenyl-diphospho N-acetylglucosamine-N-acetylmannosaminuronate-N-acetamido-4,6-dideoxy-D-galactose [periplasm] + 0.972286 prot_pool [cytosol] => (enterobacterial common antigen)x2 undecaprenyl-diphosphate [periplasm] + H+ [periplasm] + Undecaprenyl diphosphate [periplasm] | several | - | wzzE [b3785] and wzyE [b3793] | -
ECAP2pp: Enterobacterial common antigen polymerase (periplasm) | (enterobacterial common antigen)x2 undecaprenyl-diphosphate [periplasm] + Undecaprenyl-diphospho N-acetylglucosamine-N-acetylmannosaminuronate-N-acetamido-4,6-dideoxy-D-galactose [periplasm] + 0.972286 prot_pool [cytosol] => (enterobacterial common antigen)x3 undecaprenyl-diphosphate [periplasm] + H+ [periplasm] + Undecaprenyl diphosphate [periplasm] | several | - | wzzE [b3785] and wzyE [b3793] | -
ECAP3pp: Enterobacterial common antigen polymerase (periplasm) | (enterobacterial common antigen)x3 undecaprenyl-diphosphate [periplasm] + Undecaprenyl-diphospho N-acetylglucosamine-N-acetylmannosaminuronate-N-acetamido-4,6-dideoxy-D-galactose [periplasm] + 0.972286 prot_pool [cytosol] => (enterobacterial common antigen)x4 undecaprenyl-diphosphate [periplasm] + H+ [periplasm] + Undecaprenyl diphosphate [periplasm] | several | - | wzzE [b3785] and wzyE [b3793] | -
ECA4OALpp: Enterobacterial common antigen (x4) O-antigen ligase (periplasm) | Core oligosaccharide lipid A [periplasm] + (enterobacterial common antigen)x4 undecaprenyl-diphosphate [periplasm] + 0.768913 prot_pool [cytosol] => (enterobacterial common antigen)x4 core oligosaccharide lipid A [periplasm] + H+ [periplasm] + Undecaprenyl diphosphate [periplasm] | several | - | waaL [b3622] | -
ECA4COLIPAabctex: Enterobacterial common antigen (x4) core oligosaccharide lipid A transport via ABC system (periplasm to extracellular) | ATP [cytosol] + (enterobacterial common antigen)x4 core oligosaccharide lipid A [periplasm] + H2O [cytosol] + 0.601009 prot_pool [cytosol] => ADP [cytosol] + (enterobacterial common antigen)x4 core oligosaccharide lipid A [extracellular space] + H+ [cytosol] + Phosphate [cytosol] | several | - | lptG [b4262] and lptF [b4261] and lptC [b3199] and lptB [b3201] and lptA [b3200] and lptD [b0054] and lptE [b0641] | -
COLIPAKpp: Lipid A core kinase (periplasm) | Core oligosaccharide lipid A [periplasm] + Undecaprenyl diphosphate [periplasm] + 1.26657 prot_pool [cytosol] => Core oligosaccharide lipid A diphosphate [periplasm] + Undecaprenyl phosphate [periplasm] | several | - | lpxT [b2174] | -
COLIPAPabctex: Core oligosaccharide lipid A diphosphate transport via ABC system (periplasm to extracellular) | ATP [cytosol] + Core oligosaccharide lipid A diphosphate [periplasm] + H2O [cytosol] + 0.601009 prot_pool [cytosol] => ADP [cytosol] + Core oligosaccharide lipid A diphosphate [extracellular space] + H+ [cytosol] + Phosphate [cytosol] | several | - | lptG [b4262] and lptF [b4261] and lptC [b3199] and lptB [b3201] and lptA [b3200] and lptD [b0054] and lptE [b0641] | -
UDCPPtppi: Undecaprenyl phosphate transport (cytoplasm to periplasm) | Undecaprenyl phosphate [periplasm] => Undecaprenyl phosphate [cytosol] | several | - | - | -
UPLA4FNT: Undecaprenyl phosphate-L-Ara4FN transferase | Undecaprenyl phosphate + Uridine 5''-diphospho-{beta}-4-deoxy-4-formamido-L-arabinose + 8.85675 prot_pool => Undecaprenyl phosphate-4-amino-4-formyl-L-arabinose + UDP | cytosol | - | arnC [b2254] | -
UPLA4FNF: Undecaprenyl phosphate-L-Ara4FN formylase | H2O + Undecaprenyl phosphate-4-amino-4-formyl-L-arabinose + 0.353761 prot_pool => Formate + Undecaprenyl phosphate-4-amino-4-deoxy-L-arabinose | cytosol | - | arnD [b2256] | -
ULA4Ntppi: Transport (cytoplasm to periplasm) | Undecaprenyl phosphate-4-amino-4-deoxy-L-arabinose [cytosol] => Undecaprenyl phosphate-4-amino-4-deoxy-L-arabinose [periplasm] | several | - | arnF [b2258] and arnE [b4544] | -
LA4NTpp: 4-amino-4-deoxy-L-arabinotransferase (LPS lipid A modification, periplasmic face of membrane)) | Core oligosaccharide lipid A [periplasm] + Undecaprenyl phosphate-4-amino-4-deoxy-L-arabinose [periplasm] + 3.63107 prot_pool [cytosol] => 4-Amino-4-deoxy-L-arabinose modified core oligosaccharide lipid A [periplasm] + Undecaprenyl phosphate [periplasm] | several | - | arnT [b2257] | -
ACOLIPAabctex: Arabinose modified core oligosaccharide lipid A transport via ABC system (periplasm to extracellular) | 4-Amino-4-deoxy-L-arabinose modified core oligosaccharide lipid A [periplasm] + ATP [cytosol] + H2O [cytosol] + 0.601009 prot_pool [cytosol] => 4-Amino-4-deoxy-L-arabinose modified core oligosaccharide lipid A [extracellular space] + ADP [cytosol] + H+ [cytosol] + Phosphate [cytosol] | several | - | lptG [b4262] and lptF [b4261] and lptC [b3199] and lptB [b3201] and lptA [b3200] and lptD [b0054] and lptE [b0641] | -
K2L4Aabctex: KDO(2)-lipid IV A transport via ABC system (periplasm to extracellular) | ATP [cytosol] + H2O [cytosol] + KDO(2)-lipid [periplasm] + 6.52595 prot_pool [cytosol] => ADP [cytosol] + H+ [cytosol] + KDO(2)-lipid [extracellular space] + Phosphate [cytosol] | several | - | lptG [b4262] and lptF [b4261] and lptC [b3199] and lptB [b3201] and lptA [b3200] and lptD [b0054] and lptE [b0641] | -
KDOPS: 3-deoxy -D-manno-octulosonic -acid 8-phosphate synthase | D-Arabinose 5-phosphate + H2O + Phosphoenolpyruvate + 0.0856472 prot_pool => 3-Deoxy-D-manno-octulosonate 8-phosphate + Phosphate | cytosol | 2.5.1.55 | kdsA [b1215] | -
KDOPP: 3-deoxy-manno-octulosonate-8-phosphatase | H2O + 3-Deoxy-D-manno-octulosonate 8-phosphate + 0.250213 prot_pool => 3-Deoxy-D-manno-2-octulosonate + Phosphate | cytosol | 3.1.3.45 | kdsC [b3198] | -
KDOCT2: 3-deoxy-manno-octulosonate cytidylyltransferase | CTP + 3-Deoxy-D-manno-2-octulosonate + 0.463607 prot_pool => CMP-3-deoxy-D-manno-octulosonate + Diphosphate | cytosol | 2.7.7.38 | kdsB [b0918] | -
MOAT: 3-deoxy-D-manno-octulosonic acid transferase | CMP-3-deoxy-D-manno-octulosonate + 2,3,2'3'-Tetrakis(beta-hydroxymyristoyl)-D-glucosaminyl-1,6-beta-D-glucosamine 1,4'-bisphosphate + 0.898962 prot_pool => CMP + H+ + KDO-lipid | cytosol | 2.4.99.12 | waaA [b3633] | -
MOAT2: 3-deoxy-D-manno-octulosonic acid transferase | CMP-3-deoxy-D-manno-octulosonate + KDO-lipid + 0.898962 prot_pool => CMP + H+ + KDO(2)-lipid | cytosol | 2.4.99.13 | waaA [b3633] | -
EDTXS1: Endotoxin Synthesis (lauroyl transferase) | Dodecanoyl-ACP (n-C12:0ACP) + KDO(2)-lipid + 0.0750785 prot_pool => Acyl carrier protein + KDO(2)-lipid IV(A) with laurate | cytosol | 2.3.1.241 | lpxL [b1054] | -
UAGAAT_REV: UDP-N-acetylglucosamine acyltransferase (reversible) | Acyl carrier protein + UDP-3-O-(3-hydroxytetradecanoyl)-N-acetylglucosamine + 0.971429 prot_pool => (R)-3-Hydroxytetradecanoyl-[acyl-carrier protein] + UDP-N-acetyl-D-glucosamine | cytosol | 2.3.1.129 | acpP [b1094] and lpxA [b0181] | -
U23GAAT: UDP-3-O-(3-hydroxymyristoyl)glucosamine acyltransferase | (R)-3-Hydroxytetradecanoyl-[acyl-carrier protein] + UDP-3-O-(3-hydroxytetradecanoyl)-D-glucosamine + 0.435242 prot_pool => Acyl carrier protein + H+ + UDP-2,3-bis(3-hydroxytetradecanoyl)glucosamine | cytosol | 2.3.1.191 | lpxD [b0179] | -
LPADSS: Lipid A disaccaride synthase | 2,3-Bis(3-hydroxytetradecanoyl)-beta-D-glucosaminyl 1-phosphate + UDP-2,3-bis(3-hydroxytetradecanoyl)glucosamine + 0.010722 prot_pool => H+ + Lipid A Disaccharide + UDP | cytosol | 2.4.1.182 | lpxB [b0182] | -
TDSK: Tetraacyldisaccharide 4'kinase | ATP + Lipid A Disaccharide + 4.1191 prot_pool => ADP + H+ + 2,3,2'3'-Tetrakis(beta-hydroxymyristoyl)-D-glucosaminyl-1,6-beta-D-glucosamine 1,4'-bisphosphate | cytosol | 2.7.1.130 | lpxK [b0915] | -
USHD: UDP-sugar hydrolase | H2O + UDP-2,3-bis(3-hydroxytetradecanoyl)glucosamine + 0.263723 prot_pool => 2 H+ + 2,3-Bis(3-hydroxytetradecanoyl)-beta-D-glucosaminyl 1-phosphate + UMP | cytosol | 3.6.1.54 | lpxH [b0524] | -
UAGAAT: UDP-N-acetylglucosamine acyltransferase | (R)-3-Hydroxytetradecanoyl-[acyl-carrier protein] + UDP-N-acetyl-D-glucosamine + 0.971429 prot_pool => Acyl carrier protein + UDP-3-O-(3-hydroxytetradecanoyl)-N-acetylglucosamine | cytosol | 2.3.1.129 | acpP [b1094] and lpxA [b0181] | -
UHGADA: UDP-3-O-acetylglucosamine deacetylase | H2O + UDP-3-O-(3-hydroxytetradecanoyl)-N-acetylglucosamine + 17.3076 prot_pool => Acetate + UDP-3-O-(3-hydroxytetradecanoyl)-D-glucosamine | cytosol | 3.5.1.108 | lpxC [b0096] | -
EDTXS2: Endotoxin Synthesis (myristoyl transferase) | KDO(2)-lipid IV(A) with laurate + Myristoyl-ACP (n-C14:0ACP) + 5.09203 prot_pool => Acyl carrier protein + KDO(2)-lipid (A) | cytosol | 2.3.1.243 | lpxM [b1855] | -
HEPT1: Heptosyltransferase I (LPS core synthesis) | ADP-L-glycero-D-manno-heptose + KDO(2)-lipid (A) + 1.26311 prot_pool => ADP + H+ + Heptosyl-kdo2-lipidA | cytosol | 2.4 | waaC [b3621] | -
HEPT2: Heptosyltransferase II (LPS core synthesis) | ADP-L-glycero-D-manno-heptose + Heptosyl-kdo2-lipidA + 1.01856 prot_pool => ADP + H+ + Heptosyl-heptosyl-kdo2-lipidA | cytosol | 2 | waaF [b3620] | -
HEPK1: LPS heptose kinase I (LPS core synthesis) | ATP + Heptosyl-heptosyl-kdo2-lipidA + 35.9201 prot_pool => ADP + H+ + Phospho-heptosyl-heptosyl-kdo2-lipidA | cytosol | - | waaP [b3630] | -
HEPT3: Heptosyltransferase III (LPS core synthesis) | ADP-L-glycero-D-manno-heptose + Phospho-heptosyl-heptosyl-kdo2-lipidA + 3.81561 prot_pool => ADP + H+ + Heptosyl-phospho-heptosyl-heptosyl-kdo2-lipidA | cytosol | - | waaQ [b3632] | -
HEPK2: LPS heptose kinase II (LPS core synthesis) | ATP + Heptosyl-phospho-heptosyl-heptosyl-kdo2-lipidA + 12.2911 prot_pool => ADP + H+ + Phospho-heptosyl-phospho-heptosyl-heptosyl-kdo2-lipidA | cytosol | - | waaY [b3625] | -
MOAT3C: 3-deoxy-D-manno-octulosonic acid transferase III (LPS core biosynthesis) | CMP-3-deoxy-D-manno-octulosonate + Phospho-heptosyl-phospho-heptosyl-heptosyl-kdo2-lipidA + 9.76579 prot_pool => CMP + H+ + Kdo-phospho-heptosyl-phospho-heptosyl-heptosyl-kdo2-lipidA | cytosol | - | waaZ [b3624] | -
RHAT1: Rhamnosyltransferase I (LPS core biosynthesis) | DTDP-L-rhamnose + Kdo-phospho-heptosyl-phospho-heptosyl-heptosyl-kdo2-lipidA + 4.53338 prot_pool => DTDP + H+ + Inner core oligosaccharide lipid A (E coli) | cytosol | - | waaS [b3629] | -
GLCTR1: Glucosyltransferase I (LPS core synthesis) | Inner core oligosaccharide lipid A (E coli) + UDPglucose + 3.15631 prot_pool => Glucosyl-inner core oligosaccharide lipid A + H+ + UDP | cytosol | - | waaG [b3631] | -
GALT1: Galactosyltransferase I (LPS core synthesis) | Glucosyl-inner core oligosaccharide lipid A + UDPglucose + 3.19546 prot_pool => Galactosyl-glucosyl-inner core oligosaccharide lipid A + H+ + UDP | cytosol | - | waaB [b3628] | -
GLCTR2: Glucosyltransferase II (LPS core synthesis) | Galactosyl-glucosyl-inner core oligosaccharide lipid A + UDPglucose + 0.23552 prot_pool => Glucosyl-galactosyl-glucosyl-inner core oligosaccharide lipid A + H+ + UDP | cytosol | - | waaO [b3627] | -
GLCTR3: Glucosyltransferase III (LPS core synthesis) | Glucosyl-galactosyl-glucosyl-inner core oligosaccharide lipid A + UDPglucose + 2.29549 prot_pool => Glucosyl-glucosyl-galactosyl-glucosyl-inner core oligosaccharide lipid A + H+ + UDP | cytosol | - | waaJ [b3626] | -
HEPT4: Heptosyltransferase IV (LPS core synthesis) | ADP-L-glycero-D-manno-heptose + Glucosyl-glucosyl-galactosyl-glucosyl-inner core oligosaccharide lipid A + 1.87121 prot_pool => ADP + Core oligosaccharide lipid A + H+ | cytosol | 2.4.1.56 | waaU [b3623] | -
COLIPAabcpp: Core oligosaccharide lipid A transport via ABC system (periplasm) | ATP [cytosol] + Core oligosaccharide lipid A [cytosol] + H2O [cytosol] + 3.65216 prot_pool [cytosol] => ADP [cytosol] + Core oligosaccharide lipid A [periplasm] + H+ [cytosol] + Phosphate [cytosol] | several | - | msbA [b0914] | -
COLIPAabctex: Core oligosaccharide lipid A transport via ABC system (periplasm to extracellular) | ATP [cytosol] + Core oligosaccharide lipid A [periplasm] + H2O [cytosol] + 1.38296 prot_pool [cytosol] => ADP [cytosol] + Core oligosaccharide lipid A [extracellular space] + H+ [cytosol] + Phosphate [cytosol] | several | - | lptE [b0641] and lptA [b3200] and lptG [b4262] and lptB [b3201] and lptC [b3199] and lptD [b0054] and lptF [b4261] | -
LIPAHT2ex: Core oligosaccharide lipid A:hexadecanoate transferase (n-C16:0) (extracellular membrane) | Core oligosaccharide lipid A [extracellular space] + H+ [extracellular space] + Hexadecanoate (n-C16:0) [extracellular space] + 0.306447 prot_pool [cytosol] => H2O [extracellular space] + Hepta-acylated core oligosaccharide lipid A (E. coli) [extracellular space] | several | - | pagP [b0622] | -
O16A4Lpp: O16 anitgen (x4) ligase (periplasm) | Core oligosaccharide lipid A [periplasm] + (O16 antigen)x4 undecaprenyl diphosphate [periplasm] + 0.769359 prot_pool [cytosol] => H+ [periplasm] + (O16 antigen)x4 core oligosaccharide lipid A [periplasm] + Undecaprenyl diphosphate [periplasm] | several | - | waaL [b3622] | -
O16A4COLIPAabctex: O16 antigen (x4) core oligosaccharide lipid A transport via ABC system (periplasm to extracellular) | ATP [cytosol] + H2O [cytosol] + (O16 antigen)x4 core oligosaccharide lipid A [periplasm] + 5.80432 prot_pool [cytosol] => ADP [cytosol] + H+ [cytosol] + (O16 antigen)x4 core oligosaccharide lipid A [extracellular space] + Phosphate [cytosol] | several | - | lptG [b4262] and lptF [b4261] and lptC [b3199] and lptB [b3201] and lptA [b3200] and lptD [b0054] and lptE [b0641] | -
LIPAabcpp: Lipid A transport via ABC system (periplasm) | ATP [cytosol] + H2O [cytosol] + KDO(2)-lipid (A) [cytosol] + 18.9522 prot_pool [cytosol] => ADP [cytosol] + H+ [cytosol] + KDO(2)-lipid (A) [periplasm] + Phosphate [cytosol] | several | - | msbA [b0914] | -
LIPAabctex: Lipid A transport via ABC system (periplasm to extracellular) | ATP [cytosol] + H2O [cytosol] + KDO(2)-lipid (A) [periplasm] + 5.73093 prot_pool [cytosol] => ADP [cytosol] + H+ [cytosol] + KDO(2)-lipid (A) [extracellular space] + Phosphate [cytosol] | several | - | lptG [b4262] and lptF [b4261] and lptC [b3199] and lptB [b3201] and lptA [b3200] and lptD [b0054] and lptE [b0641] | -
LIPAHTex: Lipid A:hexadecanoate transferase (n-C16:0) (extracellular membrane) | H+ [extracellular space] + Hexadecanoate (n-C16:0) [extracellular space] + KDO(2)-lipid (A) [extracellular space] + 0.306447 prot_pool [cytosol] => H2O [extracellular space] + Hepta-acylated KDO(2)-lipid (A) [extracellular space] | several | - | pagP [b0622] | -
PETNT161pp: Phosphoethanolamine transferase (c-C16:1) | KDO(2)-lipid (A) [periplasm] + Phosphatidylethanolamine (dihexadec-9enoyl, n-C16:1) [periplasm] + 2.84804 prot_pool [cytosol] => 1,2-Diacyl-sn-glycerol (dihexadec-9-enoyl, n-C16:1) [periplasm] + Phosphoethanolamine KDO(2)-lipid (A) [periplasm] | several | - | eptB [b3546] | -
ENLIPAabctex: Phosphoethanolamine lipid A transport via ABC system (periplasm to extracellular) | ATP [cytosol] + Phosphoethanolamine KDO(2)-lipid (A) [periplasm] + H2O [cytosol] + 5.89116 prot_pool [cytosol] => ADP [cytosol] + Phosphoethanolamine KDO(2)-lipid (A) [extracellular space] + H+ [cytosol] + Phosphate [cytosol] | several | - | lptG [b4262] and lptF [b4261] and lptC [b3199] and lptB [b3201] and lptA [b3200] and lptD [b0054] and lptE [b0641] | -
PETNT181pp: Phosphoethanolamine transferase (c-C16:1) | KDO(2)-lipid (A) [periplasm] + Phosphatidylethanolamine (dioctadec-11-enoyl, n-C18:1) [periplasm] + 2.01227 prot_pool [cytosol] => 1,2-Diacyl-sn-glycerol (dioctadec-11-enoyl, n-C18:1) [periplasm] + Phosphoethanolamine KDO(2)-lipid (A) [periplasm] | several | - | eptB [b3546] | -
EDTXS3: Endotoxin Synthesis (palmitoleoyl ACP) | Cis-hexadec-9-enoyl-[acyl-carrier protein] (n-C16:1) + KDO(2)-lipid + 1.49089 prot_pool => Acyl carrier protein + KDO(2)-lipid IV(A) with palmitoleoyl | cytosol | - | lpxP [b2378] | -
EDTXS4: Endotoxin Synthesis (myristoyl transferase) | KDO(2)-lipid IV(A) with palmitoleoyl + Myristoyl-ACP (n-C14:0ACP) + 0.006577 prot_pool => Acyl carrier protein + Cold adapted KDO(2)-lipid (A) | cytosol | - | lpxM [b1855] | -
LIPACabcpp: Lipid (cold) A transport via ABC system (periplasm) | ATP [cytosol] + H2O [cytosol] + Cold adapted KDO(2)-lipid (A) [cytosol] + 17.7279 prot_pool [cytosol] => ADP [cytosol] + H+ [cytosol] + Cold adapted KDO(2)-lipid (A) [periplasm] + Phosphate [cytosol] | several | - | msbA [b0914] | -
CLIPAabctex: Cold lipid A transport via ABC system (periplasm to extracellular) | ATP [cytosol] + H2O [cytosol] + Cold adapted KDO(2)-lipid (A) [periplasm] + 5.38064 prot_pool [cytosol] => ADP [cytosol] + H+ [cytosol] + Cold adapted KDO(2)-lipid (A) [extracellular space] + Phosphate [cytosol] | several | - | lptG [b4262] and lptF [b4261] and lptC [b3199] and lptB [b3201] and lptA [b3200] and lptD [b0054] and lptE [b0641] | -
O16AT: Rhamanosyl-N-acetylglucosamyl-undecaprenyl diphosphate O-acetyltransferase (LPS O16 antigen biosynthesis) | Acetyl-CoA + Rhamanosyl-N-acetylglucosamyl-undecaprenyl diphosphate + 0.657131 prot_pool => O-acetyl-rhamanosyl-N-acetylglucosamyl-undecaprenyl diphosphate + CoA | cytosol | - | wbbJ [b2033] | -
O16GLCT1: Glucosyltransferase I (LPS O16 antigen biosynthesis) | O-acetyl-rhamanosyl-N-acetylglucosamyl-undecaprenyl diphosphate + UDPglucose + 1.32658 prot_pool => Glucosyl-O-acetyl-rhamanosyl-N-acetylglucosamyl-undecaprenyl diphosphate + H+ + UDP | cytosol | - | wbbK [b2032] | -
O16GALFT: Galactofuranosyltransferase (LPS O16 antigen biosynthesis) | Glucosyl-O-acetyl-rhamanosyl-N-acetylglucosamyl-undecaprenyl diphosphate + UDP-D-galacto-1,4-furanose + 1.19681 prot_pool => Galactofuranosyl-glucosyl-O-acetyl-rhamanosyl-N-acetylglucosamyl-undecaprenyl diphosphate + H+ + UDP | cytosol | - | wbbI [b2034] | -
O16GLCT2: Glucosyltransferase II (LPS O16 antigen biosynthesis) | Galactofuranosyl-glucosyl-O-acetyl-rhamanosyl-N-acetylglucosamyl-undecaprenyl diphosphate + UDPglucose => H+ + O16 antigen undecaprenyl diphosphate + UDP | cytosol | - | - | -
O16AUNDtpp: O16 antigen (flippase, cytoplasm to periplasm) | O16 antigen undecaprenyl diphosphate [cytosol] => O16 antigen undecaprenyl diphosphate [periplasm] | several | - | rfbX [b2037] | -
O16AP1pp: O16 antigen polymerase (periplasm) | 2 O16 antigen undecaprenyl diphosphate [periplasm] + 0.867511 prot_pool [cytosol] => H+ [periplasm] + (O16 antigen)x2 undecaprenyl diphosphate [periplasm] + Undecaprenyl diphosphate [periplasm] | several | - | wzzB [b2027] and wbbH [b2035] | -
O16AP2pp: O16 antigen polymerase (periplasm) | (O16 antigen)x2 undecaprenyl diphosphate [periplasm] + O16 antigen undecaprenyl diphosphate [periplasm] + 0.867511 prot_pool [cytosol] => H+ [periplasm] + (O16 antigen)x3 undecaprenyl diphosphate [periplasm] + Undecaprenyl diphosphate [periplasm] | several | - | wzzB [b2027] and wbbH [b2035] | -
O16AP3pp: O16 antigen polymerase (periplasm) | (O16 antigen)x3 undecaprenyl diphosphate [periplasm] + O16 antigen undecaprenyl diphosphate [periplasm] + 0.867511 prot_pool [cytosol] => H+ [periplasm] + (O16 antigen)x4 undecaprenyl diphosphate [periplasm] + Undecaprenyl diphosphate [periplasm] | several | - | wzzB [b2027] and wbbH [b2035] | -
S7PI: Sedoheptulose 7-phosphate isomerase | Sedoheptulose 7-phosphate + 13.1408 prot_pool => D-Glycero-D-manno-heptose 7-phosphate | cytosol | 5.3.1.28 | gmhA [b0222] | -
GMHEPK: D-glycero-D-manno-heptose 7-phosphate kinase | ATP + D-Glycero-D-manno-heptose 7-phosphate + 4.9976 prot_pool => ADP + D-Glycero-D-manno-heptose 1,7-bisphosphate + H+ | cytosol | - | hldE [b3052] | -
GMHEPPA: D-glycero-D-manno-heptose 1,7-bisphosphate phosphatase | D-Glycero-D-manno-heptose 1,7-bisphosphate + H2O + 0.165686 prot_pool => D-Glycero-D-manno-heptose 1-phosphate + Phosphate | cytosol | - | gmhB [b0200] | -
GMHEPAT: D-glycero-D-manno-hepose 1-phosphate adenyltransferase | ATP + D-Glycero-D-manno-heptose 1-phosphate + H+ + 4.29254 prot_pool => ADP-D-glycero-D-manno-heptose + Diphosphate | cytosol | 2.7.7.70 | hldE [b3052] | -
AGMHE: ADP-D-glycero-D-manno-heptose epimerase | ADP-D-glycero-D-manno-heptose + 0.936473 prot_pool => ADP-L-glycero-D-manno-heptose | cytosol | 5.1.3.20 | rfaD [b3619] | -
UDPGDC: UDP-glucuronate C-4'' decarboxylase | NAD+ + UDP-D-glucuronate + 64.487 prot_pool => CO2 + NADH + UDP-4-keto-pyranose | cytosol | 1.1.1.305 | arnA [b2255] | -
UDPKAAT: UDP-4''-ketopentose:UDP-4-amino-4-deoxy-L-arabinose aminotransferase | L-Glutamate + UDP-4-keto-pyranose + 3.51123 prot_pool => 2-Oxoglutarate + Uridine 5''-diphospho-{beta}-4-deoxy-4-amino-L-arabinose | cytosol | 2.6.1.87 | arnB [b2253] | -
UDPKAAT_REV: UDP-4''-ketopentose:UDP-4-amino-4-deoxy-L-arabinose aminotransferase (reversible) | 2-Oxoglutarate + Uridine 5''-diphospho-{beta}-4-deoxy-4-amino-L-arabinose + 1.7832 prot_pool => L-Glutamate + UDP-4-keto-pyranose | cytosol | 2.6.1.87 | arnB [b2253] | -
ULA4NFT: UDP-L-Ara4N formyltransferase | 10-Formyltetrahydrofolate + Uridine 5''-diphospho-{beta}-4-deoxy-4-amino-L-arabinose + 8.72351 prot_pool => H+ + 5,6,7,8-Tetrahydrofolate + Uridine 5''-diphospho-{beta}-4-deoxy-4-formamido-L-arabinose | cytosol | 2.1.2.13 | arnA [b2255] | -